coenzyme A biosynthesis III (archaea) in Phenylobacterium zucineum
Subsystem of Phenylobacterium-zucineum (paromita98/RECONSTRUCTION-OF-GENOME-SCALE-METABOLIC-MODEL), a genome-scale metabolic model of Phenylobacterium zucineum. It holds 4 reactions and 1 gene.

1. (R)-4'-Phosphopantothenate:L-cysteine ligase (rxn09177_c0), EC 6.3.2.5
   CTP + L-Cysteine + 4-phosphopantothenate -> 2 H+ + PPi + CMP + (R)-4'-Phosphopantothenoyl-L-cysteine  (cytosol)
   Genes: NC_011144_1_3876204_3875080
   KEGG R04231; MetaNetX MNXR103119

2. N-[(R)-4'-Phosphopantothenoyl]-L-cysteine carboxy-lyase (rxn02341_c0), EC 4.1.1.36
   H+ + (R)-4'-Phosphopantothenoyl-L-cysteine -> CO2 + Phosphopantetheine  (cytosol)
   Genes: NC_011144_1_3876204_3875080
   KEGG R03269; MetaNetX MNXR103098

3. ATP:pantetheine-4'-phosphate adenylyltransferase (rxn02175_c0), EC 2.7.7.3
   ATP + Phosphopantetheine <-> Dephospho-CoA + PPi  (cytosol)
   KEGG R03035; MetaNetX MNXR95892

4. (R)-4'-Phosphopantothenate:L-cysteine ligase (rxn12512_c0), EC 6.3.2.5
   ATP + L-Cysteine + 4-phosphopantothenate -> 2 H+ + AMP + PPi + (R)-4'-Phosphopantothenoyl-L-cysteine  (cytosol)
   Genes: NC_011144_1_3876204_3875080
   KEGG R04230; MetaNetX MNXR103120